One subsystem of output (mishakula-group/BioEMMA_article), a genome-scale metabolic model of an organism or community that the file does not name: 26 reactions and 5 genes.

1. Glycerol:NAD+ oxidoreductase, EC 1.1.1.1
   NAD + Glycerol <-> H+ + NADH + D-Glyceraldehyde  (cytosol)
   Genes: GJPNBCKF_00207 or GJPNBCKF_01519 or GJPNBCKF_03512 or GJPNBCKF_03868

2. Glycerol:NADP+ oxidoreductase, EC 1.1.1.21, 1.1.1.139
   NADP + Glycerol <-> H+ + NADPH + D-Glyceraldehyde  (cytosol)
   Genes: GJPNBCKF_00207 or GJPNBCKF_03345 or GJPNBCKF_03512

3. Xylitol:NADP+ oxidoreductase, EC 1.1.1.21, 1.1.1.139
   NADP + Xylitol <-> H+ + NADPH + Xylose  (cytosol)
   Genes: GJPNBCKF_00207 or GJPNBCKF_03512

4. L-Arabitol:NAD+ 1-oxidoreductase, EC 1.1.1.21, 1.1.1.139
   NAD + L-Lyxitol <-> H+ + NADH + L-Arabinose  (cytosol)
   Genes: GJPNBCKF_00207 or GJPNBCKF_03512

5. L-Arabitol:NADP+ 1-oxidoreductase, EC 1.1.1.21, 1.1.1.139
   NADP + L-Lyxitol <-> H+ + NADPH + L-Arabinose  (cytosol)
   Genes: GJPNBCKF_00207 or GJPNBCKF_03512

6. D-Glucitol:NADP+ 1-oxidoreductase, EC 1.1.1.21, 1.1.1.139
   NADP + Sorbitol <-> H+ + D-Glucose + NADPH  (cytosol)
   Genes: GJPNBCKF_00207 or GJPNBCKF_03512

7. Propane-1,2-diol:NAD+ 1-oxidoreductase, EC 1.1.1.21, 1.1.1.139
   NADP + 1,2-Propanediol <-> H+ + NADPH + Lactaldehyde  (cytosol)
   Genes: GJPNBCKF_00207 or GJPNBCKF_03345 or GJPNBCKF_03512

8. Lactaldehyde:NAD+ 1-oxidoreductase, EC 1.1.1.21, 1.1.1.139
   NAD + Lactaldehyde <-> H+ + NADH + 2-Oxopropanal  (cytosol)
   Genes: GJPNBCKF_00207 or GJPNBCKF_03512

9. (R)-Lactaldehyde:NAD+ oxidoreductase, EC 1.1.1.21, 1.1.1.139
   NAD + D-Lactaldehyde <-> H+ + NADH + 2-Oxopropanal  (cytosol)
   Genes: GJPNBCKF_00207 or GJPNBCKF_03512

10. Lactaldehyde:NAD+ 1-oxidoreductase, EC 1.1.1.21, 1.1.1.139
   NAD + L-Lactaldehyde <-> H+ + NADH + 2-Oxopropanal  (cytosol)
   Genes: GJPNBCKF_00207 or GJPNBCKF_03512

11. Alditol:NAD+ 1-oxidoreductase, EC 1.1.1.21, 1.1.1.139
   NAD + Alditol <-> H+ + NADH + Aldose  (cytosol)
   Genes: GJPNBCKF_00207 or GJPNBCKF_03512

12. Alditol:NADP+ 1-oxidoreductase, EC 1.1.1.21, 1.1.1.139
   NADP + Alditol <-> H+ + NADPH + Aldose  (cytosol)
   Genes: GJPNBCKF_00207 or GJPNBCKF_03512

13. galactitol:NAD+ 1-oxidoreductase, EC 1.1.1.21, 1.1.1.139
   H+ + NADH + Galactose <-> NAD + Dulcose  (cytosol)
   Genes: GJPNBCKF_00207 or GJPNBCKF_03512

14. galactitol:NADP+ 1-oxidoreductase, EC 1.1.1.21, 1.1.1.139
   H+ + NADPH + Galactose <-> NADP + Dulcose  (cytosol)
   Genes: GJPNBCKF_00207 or GJPNBCKF_03512

15. galactitol:NAD+ 1-oxidoreductase, EC 1.1.1.21, 1.1.1.139
   H+ + NADH + beta D-Galactose <-> NAD + Dulcose  (cytosol)
   Genes: GJPNBCKF_00207 or GJPNBCKF_03512

16. galactitol:NAD+ 1-oxidoreductase, EC 1.1.1.21, 1.1.1.139
   H+ + NADH + alpha-D-Galactose <-> NAD + Dulcose  (cytosol)
   Genes: GJPNBCKF_00207 or GJPNBCKF_03512

17. galactitol:NADP+ 1-oxidoreductase, EC 1.1.1.21, 1.1.1.139
   H+ + NADPH + beta D-Galactose <-> NADP + Dulcose  (cytosol)
   Genes: GJPNBCKF_00207 or GJPNBCKF_03512

18. galactitol:NADP+ 1-oxidoreductase, EC 1.1.1.21, 1.1.1.139
   H+ + NADPH + alpha-D-Galactose <-> NADP + Dulcose  (cytosol)
   Genes: GJPNBCKF_00207 or GJPNBCKF_03512

19. xylitol:NADP+ oxidoreductase, EC 1.1.1.21, 1.1.1.139
   NADP + Xylitol <-> H+ + NADPH + alpha-D-Xylose  (cytosol)
   Genes: GJPNBCKF_00207 or GJPNBCKF_03512

20. xylitol:NADP+ oxidoreductase, EC 1.1.1.21, 1.1.1.139
   NADP + Xylitol <-> H+ + NADPH + beta-D-Xylose  (cytosol)
   Genes: GJPNBCKF_00207 or GJPNBCKF_03512

21. L-Arabitol:NAD+ 1-oxidoreductase, EC 1.1.1.21, 1.1.1.139
   NAD + L-Lyxitol <-> H+ + NADH + beta-L-Arabinose  (cytosol)
   Genes: GJPNBCKF_00207 or GJPNBCKF_03512

22. L-Arabitol:NADP+ 1-oxidoreductase, EC 1.1.1.21, 1.1.1.139
   NADP + L-Lyxitol <-> H+ + NADPH + beta-L-Arabinose  (cytosol)
   Genes: GJPNBCKF_00207 or GJPNBCKF_03512

23. L-Arabitol:NAD+ 1-oxidoreductase, EC 1.1.1.21, 1.1.1.139
   NAD + L-Lyxitol <-> H+ + NADH + alpha-L-Arabinose  (cytosol)
   Genes: GJPNBCKF_00207 or GJPNBCKF_03512

24. L-Arabitol:NADP+ 1-oxidoreductase, EC 1.1.1.21, 1.1.1.139
   NADP + L-Lyxitol <-> H+ + NADPH + alpha-L-Arabinose  (cytosol)
   Genes: GJPNBCKF_00207 or GJPNBCKF_03512

25. Propane-1,2-diol:NAD+ 1-oxidoreductase, EC 1.1.1.21, 1.1.1.139
   NADP + (2S)-propane-1,2-diol <-> H+ + NADPH + L-Lactaldehyde  (cytosol)
   Genes: GJPNBCKF_00207 or GJPNBCKF_03345 or GJPNBCKF_03512

26. Propane-1,2-diol:NAD+ 1-oxidoreductase, EC 1.1.1.21, 1.1.1.139
   NADP + (R)-1,2-Propanediol <-> H+ + NADPH + D-Lactaldehyde  (cytosol)
   Genes: GJPNBCKF_00207 or GJPNBCKF_03512

Subsystem: methylglyoxal degradation III